Genome-scale model of Yarrowia lipolytica W29 (yhong075-sketch/iyali26_gem): genome-scale metabolic model of Yarrowia lipolytica
File E5_353cefdc_xref_20261115.xml in the GitHub repository yhong075-sketch/iyali26_gem.

The model has 2347 reactions, 1883 metabolites and 1050 genes. Metabolites by compartment: cytoplasm 728, mitochondria 292, extracellular 191, peroxisome 128, endoplasmic reticulum 104, endosomal membrane 103, lipid particle 79, Golgi apparatus 64, endosome 49, nucleus 47, mitochondrial membrane 38, vacuole 27, vacuolar membrane 17, Golgi membrane 16.

Subsystems (reactions, genes):
- Exchange: 180, 1
- Transport, extracellular: 160, 157
- Reactions with no subsystem: 130, 57
- Transport, mitochondrion: 116, 27
- Sphingolipid metabolism: 105, 16
- Fatty acid degradation: 95, 20
- Purine metabolism: 86, 58
- Inositol phosphate metabolism: 68, 33
- Pyrimidine metabolism: 64, 29
- Transport, ER membrane: 55, 0
- Transport, peroxisome: 49, 5
- Transport, ER: 49, 0
- Glycerophospholipid metabolism: 45, 30
- Glycerolipid metabolism: 43, 39
- Steroid biosynthesis: 41, 21
- Transport, ER to Golgi: 40, 0
- Terpenoid backbone biosynthesis: 34, 9
- Fatty acid elongation: 34, 6
- Transport, nucleus: 34, 1
- Fatty acid metabolism: 32, 13
- Glycine, serine and threonine metabolism: 32, 26
- Arginine and proline metabolism: 31, 34
- Transport, vacuole: 29, 17
- Cysteine and methionine metabolism: 28, 29
- Transport, lipid particle: 28, 0
- Phenylalanine, tyrosine and tryptophan biosynthesis: 26, 19
- Glycolysis/Gluconeogenesis: 26, 29
- Aminoacyl-tRNA biosynthesis: 26, 25
- Valine, leucine and isoleucine biosynthesis: 24, 13
- Transport, envelope: 24, 1
- Transport, ER membrane to lipid particle: 24, 0
- Nicotinate and nicotinamide metabolism: 19, 16
- Valine, leucine and isoleucine degradation: 19, 16
- Fatty acid biosynthesis: 17, 9
- Citrate cycle (TCA cycle): 17, 22
- Model specific: 16, 0
- Fatty Acid Biosynthesis: 16, 6
- Starch and sucrose metabolism: 15, 25
- Tryptophan metabolism: 15, 14
- One carbon pool by folate: 15, 11
- Pyruvate metabolism: 14, 20
- Alanine, aspartate and glutamate metabolism: 14, 12
- Pentose and glucuronate interconversions: 14, 17
- Glyoxylate and dicarboxylate metabolism: 14, 17
- Amino sugar and nucleotide sugar metabolism: 14, 20
- Folate biosynthesis: 13, 9
- Porphyrin and chlorophyll metabolism: 13, 14
- Pentose phosphate pathway: 13, 12
- Pantothenate and CoA biosynthesis: 12, 10
- Fructose and mannose metabolism: 12, 11
- N-Glycan biosynthesis: 12, 20
- Alkane metabolism: 12, 17
- Riboflavin metabolism: 11, 15
- Propanoate metabolism: 11, 10
- Glutathione metabolism: 11, 11
- Transport, ER membrane to cell envelope: 11, 0
- Histidine metabolism: 10, 8
- Oxidative phosphorylation: 10, 63
- Lysine biosynthesis: 9, 12
- Ubiquinone and other terpenoid-quinone biosynthesis: 9, 8
- Glycosylphosphatidylinositol (GPI)-anchor biosynthesis: 9, 9
- Thiamine metabolism: 9, 10
- Transport, mitochondrial membrane: 9, 0
- Vitamin B6 metabolism: 8, 6
- Transport, Golgi membrane: 8, 1
- Sulfur metabolism: 7, 8
- beta-Alanine metabolism: 7, 11
- Transport, vacuolar membrane: 7, 0
- Transport, ER membrane to vacuolar membrane: 7, 0
- Tyrosine metabolism: 7, 10
- Arachidonic acid metabolism: 6, 1
- Transport, ER to ER membrane: 6, 0
- Transport, mitochondrion to mitochondrial membrane: 6, 0
- Butanoate metabolism: 5, 3
- Galactose metabolism: 5, 4
- Synthesis and degradation of ketone bodies: 5, 3
- Phenylalanine metabolism: 5, 10
- Transport, Golgi: 5, 0
- Transport, ER membrane to Golgi membrane: 5, 0
- Amino acid metabolism: 5, 0
- Biotin metabolism: 4, 4
- Transport, golgi: 4, 3
- Nitrogen metabolism: 4, 1
- Transport, ER membrane to mitochondrial membrane: 4, 0
- Exchange and demand reactions: 4, 0
- Methane metabolism: 3, 14
- Thioredoxin: 3, 5
- Lysine degradation: 3, 3
- Transport,: 3, 0
- Dicarboxylic acid biosynthesis (C10DCA): 3, 7
- Dicarboxylic acid biosynthesis (C12DCA): 3, 8
- Dicarboxylic acid biosynthesis (C16DCA): 3, 7
- ATPase: 2, 14
- Fatty acid desaturation: 2, 1
- Transport, vacuolar: 2, 3
- Transport, Extracellular: 2, 4
- Other Amino Acid Metabolism: 2, 2
- Tyrosine Tryptophan and Phenylalanine Metabolism: 2, 1
- Transport, Peroxisomal: 2, 0
- Transport: 2, 0
- Maintenance: 1, 1
- Diphtamide biosynthesis: 1, 1
- C5-branched dibasic acid metabolism: 1, 2
- Cysteine and methionine metabolism, one carbon pool by folate: 1, 1
- Carbon metabolism: 1, 1
- Taurine and hypotaurine metabolism: 1, 1
- Polyprenyl biosynthesis: 1, 1
- Transport, ER membrane to nucleus: 1, 0
- Carbohydrate metabolism: 1, 0
- Transport, Endoplasmic reticulum: 1, 0
- Nitrogen Metabolism: 1, 2
- Pyruvate Metabolism: 1, 1
- D-Limonene synthase: 1, 0

Biomass reaction yeast 5 biomass pseudoreaction: 0.00180976 H2O + 8.179e-06 L-glutamate + 1.52593e-06 L-methionine + 1.55645e-06 AMP + 1.09562e-07 dAMP + 1.55645e-06 GMP + 1.52593e-06 CMP + 1.08952e-05 L-alanine + 8.179e-06 L-glutamine + 0.00180976 ATP + 2.04475e-06 UMP + 5.24921e-06 L-aspartate + 9.91857e-06 L-glycine + 7.14137e-07 trehalose + 4.15054e-06 L-arginine + 5.24921e-06 L-asparagine + 7.75174e-06 L-serine + 1.30925e-06 L-cysteine + 7.41604e-08 dCMP + 7.41604e-08 dGMP + 1.09562e-07 dTMP + 1.58392e-05 glycogen + 2.2889e-06 L-histidine + 5.24921e-06 L-isoleucine + 3.93691e-06 L-proline + 6.01218e-06 L-threonine + 8.54523e-07 L-tryptophan + 7.62967e-06 L-leucine + 7.29396e-06 L-lysine + 3.47913e-06 L-phenylalanine + 2.74668e-08 riboflavin + 6.10373e-07 sulphate + 2.94505e-06 L-tyrosine + 7.8433e-06 L-valine + 3.47913e-05 (1-3)-beta-D-glucan + 2.50558e-05 mannan + 3.05187e-05 lipid => 0.00179145 H+_p+1 + 0.00180976 phosphate + 0.00180976 ADP + 3.05187e-05 biomass

Biomass reaction yeast 6 biomass pseudoreaction: 1.1348 (1-6)-beta-D-glucan [endosome] + 59.276 H2O [cytoplasm] + 0.046 AMP [cytoplasm] + 0.0036 dAMP [cytoplasm] + 0.046 GMP [cytoplasm] + 0.0447 CMP [cytoplasm] + 59.276 ATP [cytoplasm] + 0.0599 UMP [cytoplasm] + 0.4588 Ala-tRNA(Ala) [cytoplasm] + 0.0234 trehalose [cytoplasm] + 0.1607 Arg-tRNA(Arg) [cytoplasm] + 0.1017 Asn-tRNA(Asn) [cytoplasm] + 0.2975 Asp-tRNA(Asp) [cytoplasm] + 0.0066 Cys-tRNA(Cys) [cytoplasm] + 0.0024 dCMP [cytoplasm] + 0.0024 dGMP [cytoplasm] + 0.0036 dTMP [cytoplasm] + 0.5185 glycogen [cytoplasm] + 0.1054 Gln-tRNA(Gln) [cytoplasm] + 0.3018 Glu-tRNA(Glu) [cytoplasm] + 0.2904 Gly-tRNA(Gly) [cytoplasm] + 0.0663 His-tRNA(His) [cytoplasm] + 0.1927 Ile-tRNA(Ile) [cytoplasm] + 0.2964 Leu-tRNA(Leu) [cytoplasm] + 0.2862 Lys-tRNA(Lys) [cytoplasm] + 0.0507 Met-tRNA(Met) [cytoplasm] + 0.1339 Phe-tRNA(Phe) [cytoplasm] + 0.1647 Pro-tRNA(Pro) [cytoplasm] + 0.00099 riboflavin [cytoplasm] + 0.1854 Ser-tRNA(Ser) [cytoplasm] + 0.02 sulphate [cytoplasm] + 0.1914 Thr-tRNA(Thr) [cytoplasm] + 0.0284 Trp-tRNA(Trp) [cytoplasm] + 0.102 Tyr-tRNA(Tyr) [cytoplasm] + 0.2646 Val-tRNA(Val) [cytoplasm] + 1.1348 (1-3)-beta-D-glucan [cytoplasm] + 0.8079 mannan [cytoplasm] + lipid [cytoplasm] => 59.305 H+_p+1 [cytoplasm] + 58.7 phosphate [cytoplasm] + 59.276 ADP [cytoplasm] + 0.4588 tRNA(Ala) [cytoplasm] + 0.1607 tRNA(Arg) [cytoplasm] + 0.1017 tRNA(Asn) [cytoplasm] + 0.2975 tRNA(Asp) [cytoplasm] + 0.0066 tRNA(Cys) [cytoplasm] + 0.1054 tRNA(Gln) [cytoplasm] + 0.3018 tRNA(Glu) [cytoplasm] + 0.2904 tRNA(Gly) [cytoplasm] + 0.0663 tRNA(His) [cytoplasm] + 0.1927 tRNA(Ile) [cytoplasm] + 0.2964 tRNA(Leu) [cytoplasm] + 0.2862 tRNA(Lys) [cytoplasm] + 0.0507 tRNA(Met) [cytoplasm] + 0.1339 tRNA(Phe) [cytoplasm] + 0.1647 tRNA(Pro) [cytoplasm] + 0.1854 tRNA(Ser) [cytoplasm] + 0.1914 tRNA(Thr) [cytoplasm] + 0.0284 tRNA(Trp) [cytoplasm] + 0.102 tRNA(Tyr) [cytoplasm] + 0.2646 tRNA(Val) [cytoplasm] + biomass [cytoplasm]